One subsystem of 1496.3081.PATRIC.KEGGprot.bhi (csbl/cdifficile_diet_interactions), a genome-scale metabolic model of an organism or community that the file does not name: 15 reactions and 9 genes.
The model file names no subsystems; reactions are grouped by the subsystem or pathway that their identifiers have in BiGG, VMH, KEGG or MetaCyc, so a group may be only a fragment of its pathway.
The model names genes by KEGG entries, such as cdc:CD196_3246. These are probably homologs, not this organism's own genes.

1. 5-Formyltetrahydrofolate Cyclo-Ligase, EC 6.3.3.2
   5-Formyltetrahydrofolate + ATP -> 5-10-Methenyltetrahydrofolate + ADP + Phosphate  (cytosol)
   Genes: cdc:CD196_3246

2. Methenyltetrahydrofolate Cyclohydrolase, EC 3.5.4.9
   H+ + 10-Formyltetrahydrofolate <-> H2O + 5-10-Methenyltetrahydrofolate  (cytosol)
   Genes: pdc:CDIF630_00836

3. Methylenetetrahydrofolate Dehydrogenase (Nadp+), EC 1.5.1.5
   NADPH + 5-10-Methenyltetrahydrofolate <-> NADP + 5-10-Methylenetetrahydrofolate  (cytosol)
   Genes: pdc:CDIF630_00836

4. 5-Methyltetrahydrofolate:Nad+ Oxidoreductase, EC 1.5.1.20
   5-10-Methylenetetrahydrofolate + NADH + H+ <-> 5-Methyltetrahydrofolate + NAD  (cytosol)
   Genes: pdc:CDIF630_00838 or tid:Thein_1161

5. 5,10-methylenetetrahydrofolate reductase (FADH)-(NADP), EC 1.5.1.20
   NADPH + H+ + 5-10-Methylenetetrahydrofolate <-> NADP + 5-Methyltetrahydrofolate  (cytosol)
   Genes: pdc:CDIF630_00838 or tid:Thein_1161

6. 5-Formiminotetrahydrofolate ammonia-lyase (cyclizing), EC 4.3.1.4
   5-Formiminotetrahydrofolate + 2 H+ <-> NH3 + 5-10-Methenyltetrahydrofolate  (cytosol)
   Genes: ttr:Tter_0694

7. RXN-6321, EC 2.1.2.10
   H+ + 5-Formyltetrahydrofolate -> H2O + 5-10-Methenyltetrahydrofolate  (cytosol)
   Genes: dsl:Dacsa_3563

8. 5-Formyltetrahydrofolate:L-glutamate N-formiminotransferase, EC 2.1.2.5
   L-Glutamate + 5-Formyltetrahydrofolate -> N-Formyl-L-glutamate + H+ + Tetrahydrofolate  (cytosol)
   Genes: ttr:Tter_0694

9. 5,6,7,8-Tetrahydrofolate:Nadp+ Oxidoreductase, EC 1.5.1.3
   Folate + 2 NADPH + 2 H+ <-> 2 NADP + Tetrahydrofolate  (cytosol)
   Genes: dat:HRM2_08780 or magq:MGMAQ_1565

10. 5,6,7,8-tetrahydrofolate:NADP+ oxidoreductase, EC 1.5.1.3
   NADP + Tetrahydrofolate <-> NADPH + H+ + Dihydrofolate  (cytosol)
   Genes: dat:HRM2_08780 or magq:MGMAQ_1565

11. Dihydrofolate:NAD+ oxidoreductase, EC 1.5.1.3
   NAD + Dihydrofolate <-> NADH + H+ + Folate  (cytosol)
   Genes: dat:HRM2_08780 or magq:MGMAQ_1565

12. 5,6,7,8-Tetrahydrofolate:NAD+ oxidoreductase, EC 1.5.1.3
   2 NAD + Tetrahydrofolate <-> 2 NADH + 2 H+ + Folate  (cytosol)
   Genes: dat:HRM2_08780 or magq:MGMAQ_1565

13. Dihydrofolate:NADP+ oxidoreductase, EC 1.5.1.3
   NADP + Dihydrofolate <-> NADPH + H+ + Folate  (cytosol)
   Genes: dat:HRM2_08780 or magq:MGMAQ_1565

14. 5,6,7,8-Tetrahydrofolate:NAD+ oxidoreductase, EC 1.5.1.3
   NADH + H+ + Dihydrofolate <-> NAD + Tetrahydrofolate  (cytosol)
   Genes: dat:HRM2_08780 or magq:MGMAQ_1565

15. Formate--Tetrahydrofolate Ligase, EC 6.3.4.3
   ATP + Formate + Tetrahydrofolate <-> ADP + Phosphate + 10-Formyltetrahydrofolate  (cytosol)
   Genes: cdf:CD630_07180

Subsystem: One carbon pool by folate